reductive TCA cycle I in Pseudomonas putida KT2440
Subsystem of RA10 (SystemsBioinformatics/pub-data), a genome-scale metabolic model of Pseudomonas putida KT2440. It holds 8 reactions and 11 genes.

- ATP + pyruvate + H2O -> AMP + phosphoenolpyruvate + 2 H+ + phosphate in the system. pyruvate, water dikinase;phosphoenolpyruvate synthetase (EC 2.7.9.2), encoded by PP_2082.
- hydrogencarbonate + phosphoenolpyruvate -> oxaloacetate + phosphate in the system. phosphoenolpyruvate carboxylase (EC 4.1.1.31), encoded by PP_1505.
- (S)-malate + NAD+ <-> NADH + oxaloacetate + H+ in the system. malate dehydrogenase;malate dehydrogenase (NAD);malate dehydrogenase (NAD-linked) (EC 1.1.1.37), encoded by PP_0654.
- ATP + CoA + succinate <-> ADP + phosphate + succinyl-CoA in the system. succinyl-CoA synthetase;succinyl-CoA synthetase (ADP-forming);succinyl-CoA ligase;succinate-CoA ligase;Succinyl-CoA ligase (EC 6.2.1.5), encoded by PP_4185 or PP_4186.
- (S)-malate <-> fumarate + H2O in the system. fumarase;fumarase B;fumarate hydratase;fumarase C;;fumarase A (EC 4.2.1.2), encoded by PP_0944 or PP_1755.
- citrate <-> cis-aconitate + H2O in the system. aconitase;citrate hydro-lyase (cis-aconitate-forming);aconitate hydratase;citrate dehydratase;Cytoplasmic aconitate hydratase, encoded by PP_2112 or PP_2336 or PP_2339.
- cis-aconitate + H2O <-> D-threo-isocitrate in the system. aconitate hydratase;D-threo-isocitrate hydro-lyase (cis-aconitate-forming);aconitase, encoded by PP_2112 or PP_2336 or PP_2339.
- NADP+ + D-threo-isocitrate <-> 2-oxoglutarate + CO2 + NADPH in the system. isocitrate dehydrogenase;NADP-dependent isocitrate dehydrogenase;NADP+-dependent isocitrate dehydrogenase (EC 1.1.1.42), encoded by PP_4012.